Reactions with no subsystem in Psychromonas ingrahamii (strain 37) (part 4 of 6)
Subsystem of Path2Models BMID000000141909, a genome-scale metabolic model of Psychromonas ingrahamii (strain 37). It holds 813 reactions and 513 genes.

- 17 H(+) + acetyl-CoA(4-) + 17 NADPH + 9 malonyl-CoA <=> 10 CoA + 9 CO(2) + 8 H2O + all-cis-5,8,11,14,17-icosapentaenoate + 17 NADP(+) in the intracellular. MNXR62983_i, encoded by MetaCyc_GJBJ_1770_MONOMER or MetaCyc_GJBJ_1771_MONOMER or MetaCyc_GJBJ_1772_MONOMER.
- diphosphate(3-) + AMP + eicosapentaenoyl-CoA <=> CoA + all-cis-5,8,11,14,17-icosapentaenoate + ATP in the intracellular. MNXR62726_i (EC 6.2.1.3), encoded by MetaCyc_GJBJ_1011_MONOMER or MetaCyc_GJBJ_1077_MONOMER.
- H(+) + a hexanoyl-[acp] + malonyl-CoA <=> CoA + CO(2) + a 3-oxo-octanoyl-[acp] in the intracellular. MNXR63793_i (EC 2.3.1.41), encoded by MetaCyc_GJBJ_1154_MONOMER or MetaCyc_GJBJ_2081_MONOMER or MetaCyc_GJBJ_1150_MONOMER or MetaCyc_GJBJ_2083_MONOMER.
- CO(2) + a 3-oxo-octanoyl-[acp] + holo-[acyl-carrier protein] <=> a malonyl-[acp] + a hexanoyl-[acp] in the intracellular. MNXR37881_i (EC 2.3.1.41), encoded by MetaCyc_GJBJ_1150_MONOMER or MetaCyc_GJBJ_2083_MONOMER.
- CO(2) + a 3-oxo-myristoyl-[acp] + holo-[acyl-carrier protein] <=> a dodecanoyl-[acp] + a malonyl-[acp] in the intracellular. MNXR37884_i (EC 2.3.1.41), encoded by MetaCyc_GJBJ_1150_MONOMER or MetaCyc_GJBJ_2083_MONOMER.
- CoA + CO(2) + a 3-oxo-behenoyl-[acp] <=> icosanoyl-CoA(4-) + a malonyl-[acp] in the intracellular. MNXR24531_i (EC 2.3.1.41), encoded by MetaCyc_GJBJ_1154_MONOMER or MetaCyc_GJBJ_2081_MONOMER or MetaCyc_GJBJ_1150_MONOMER or MetaCyc_GJBJ_2083_MONOMER.
- H(+) + NADH(2-) + a trans dodec-2-enoyl-[acp] <=> a dodecanoyl-[acp] + NAD(+) in the intracellular. MNXR23952_i (EC 1.3.1.9), no gene assigned.
- H(+) + a dodecanoyl-[acp] + malonyl-CoA <=> CoA + CO(2) + a 3-oxo-myristoyl-[acp] in the intracellular. MNXR63796_i (EC 2.3.1.41), encoded by MetaCyc_GJBJ_1154_MONOMER or MetaCyc_GJBJ_2081_MONOMER or MetaCyc_GJBJ_1150_MONOMER or MetaCyc_GJBJ_2083_MONOMER.
- H(+) + a malonate decarboxylase (malonyl form) <=> CO(2) + a malonate decarboxylase (acetyl form) in the intracellular. MNXR23978_i (EC 4.1.1.87), encoded by MetaCyc_GJBJ_3778_MONOMER or MetaCyc_GJBJ_3781_MONOMER.
- malonate(2-) + a malonate decarboxylase (acetyl form) <=> acetate + a malonate decarboxylase (malonyl form) in the intracellular. MNXR23977_i (EC 2.3.1.187), no gene assigned.
- holo-[acyl-carrier protein] + malonyl-CoA <=> CoA + a malonate decarboxylase (malonyl form) in the intracellular. MNXR63809_i (EC 2.3.1.-), no gene assigned.
- H(+) + acetate + L-methionine zwitterion <=> methanethiol + O-acetyl-L-homoserine zwitterion in the intracellular. O-acetyl-L-homoserine:methanethiol 3-amino-3-carboxypropyltransferase (EC 2.5.1.49, 4.2.99.10), encoded by MetaCyc_GJBJ_3766_MONOMER. KEGG R00651.
- 1-methylthio-xylulose 5-phosphate: C6H11O7PS + 2 H(+) <=> 1-deoxy-D-xylulose 5-phosphate(2-) + methanethiol in the intracellular. RXN-14007, no gene assigned.
- 4-methyl-5-(2-phosphonatooxyethyl)thiazole(2-) <=> C15815 + 1-deoxy-D-xylulose 5-phosphate(2-) + L-tyrosine zwitterion in the intracellular. R07464, encoded by Ping_0364 or Ping_0365. KEGG R07464.
- 2-iminoacetate + C15815 + L-tyrosine zwitterion <=> 4-methyl-5-(2-phosphonatooxyethyl)thiazole(2-) in the intracellular. R07465, encoded by Ping_0364. KEGG R07465.
- C15814 <=> C15815 in the intracellular. R07462 (EC 2.7.7.73), encoded by Ping_0362. KEGG R07462.
- 2-iminoacetate + 1-deoxy-D-xylulose 5-phosphate(2-) + a thiocarboxy-adenylated-[ThiS-Protein] <=> a ThiS sulfur-carrier protein + 2 H2O + (R,Z)- 2-(2-carboxy-4-methylthiazol-5(2H)-ylidene)ethyl phosphate in the intracellular. MNXR24802_i (EC 2.8.1.10), encoded by MetaCyc_GJBJ_384_MONOMER.
- diphosphate(3-) + a carboxy-adenylated-[ThiS sulfur-carrier protein] <=> a ThiS sulfur-carrier protein + ATP in the intracellular. MNXR24017_i (EC 2.7.7.73), no gene assigned.
- 2 H(+) + 2-Methyl-4-amino-5-hydroxymethylpyrimidine diphosphate + (R,Z)- 2-(2-carboxy-4-methylthiazol-5(2H)-ylidene)ethyl phosphate <=> diphosphate(3-) + CO(2) + thiamine(1+) monophosphate(2-) in the intracellular. MNXR62641_i (EC 2.5.1.3), encoded by MetaCyc_GJBJ_2462_MONOMER.
- 3 H(+) + 4-coumaroyl-CoA + 3 malonyl-CoA <=> 4 CoA + 2',4,4',6'-tetrahydroxychalcone + 3 CO(2) in the intracellular. MNXR62047_i (EC 2.3.1.74), encoded by MetaCyc_GJBJ_275_MONOMER.
- glycine + a [glycine-cleavage complex H protein] N6-lipoyl-L-lysine <=> a [glycine-cleavage complex H protein] N6-aminomethyldihydrolipoyl-L-lysine + CO(2) in the intracellular. MNXR20389_i (EC 1.4.4.2), encoded by MetaCyc_GJBJ_2831_MONOMER.
- CO(2) + succinate(2-) + a [procollagen] trans 4-hyroxy-L-proline <=> 2-oxoglutarate + dioxygen + procollagen L-proline in the intracellular. MNXR36702_i (EC 1.14.11.2), encoded by MetaCyc_GJBJ_2761_MONOMER.
- (R)-2-hydroxyglutarate + dioxygen <=> 2-oxoglutarate + hydrogen peroxide in the intracellular. MNXR24262_i (EC 1.1.3.-), encoded by MetaCyc_GJBJ_2840_MONOMER.
- D-threo-isocitrate(3-) + NADP(+) <=> CO(2) + 2-oxoglutarate + NADPH in the intracellular. MNXR3069_i (EC 1.1.1.42), encoded by MetaCyc_GJBJ_1046_MONOMER.
- H(+) + 3-methyl-2-oxobutanoate <=> CO(2) + isobutyraldehyde in the intracellular. MNXR22886_i (EC 4.1.1.72), no gene assigned.
- 2-Hydroxymuconate semialdehyde + CO(2) <=> H(+) + H(+) + 2-hydroxy-5-carboxymuconate-6-semialdehyde in the intracellular. MNXR62231_i, no gene assigned.
- H(+) + 2-hydroxy-5-carboxymuconate-6-semialdehyde <=> 3,4-dihydroxybenzoate + dioxygen in the intracellular. MNXR21085_i, no gene assigned.
- nitroethane + dioxygen <=> nitrite + acetaldehyde + MNXM9214_i in the intracellular. MNXR19333_i (EC 1.13.12.16), encoded by MetaCyc_GJBJ_2025_MONOMER.
- 4-fluoro-L-threonine zwitterion + acetaldehyde <=> L-threonine zwitterion + fluoroacetaldehyde in the intracellular. fluoroacetaldehyde:L-threonine aldehydetransferase (EC 2.2.1.8), no gene assigned. KEGG R07247.
- H2O + fluoroacetaldehyde + NAD(+) <=> 2 H(+) + NADH(2-) + fluoroacetate in the intracellular. fluoroacetaldehyde:NAD+ oxidoreductase (EC 1.2.1.69), no gene assigned. KEGG R07156.
- H(+) + NADH(2-) + 3-[(3aS,4S,5R,7aS)-5-hydroxy-7a-methyl-1-oxo-octahydro-1H-inden-4-yl]-3-oxopropanoyl-CoA <=> NAD(+) + 3-[(3aS,4S,5R,7aS)-5-hydroxy-7a-methyl-1-oxo-octahydro-1H-inden-4-yl]-3-hydroxypropanoyl-CoA in the intracellular. MNXR22345_i (EC 1.1.1.35), encoded by MetaCyc_GJBJ_2704_MONOMER.
- H2O + (2E)-3-[(3aS,4S,5R,7aS)-5-hydroxy-7a-methyl-1-oxo-octahydro-1H-inden-4-yl]prop-2-enoyl-CoA <=> 3-[(3aS,4S,5R,7aS)-5-hydroxy-7a-methyl-1-oxo-octahydro-1H-inden-4-yl]-3-hydroxypropanoyl-CoA in the intracellular. MNXR22344_i (EC 4.2.1.-), no gene assigned.
- H(+) + NADH(2-) + 4-hydroxybenzoyl-acetyl-CoA <=> 3-(4-hydroxyphenyl)-3-hydroxy-propionyl-CoA + NAD(+) in the intracellular. MNXR21331_i (EC 1.1.1.35), encoded by MetaCyc_GJBJ_2704_MONOMER.
- H2O + 4-coumaroyl-CoA <=> 3-(4-hydroxyphenyl)-3-hydroxy-propionyl-CoA in the intracellular. MNXR21330_i (EC 4.2.1.17), encoded by MetaCyc_GJBJ_684_MONOMER or MetaCyc_GJBJ_690_MONOMER or MetaCyc_GJBJ_1278_MONOMER or MetaCyc_GJBJ_691_MONOMER.
- H(+) + NADH(2-) + 3-oxohexanoyl-CoA <=> (S)-3-hydroxyhexanoyl-CoA + NAD(+) in the intracellular. MNXR62629_i (EC 1.1.1.35), encoded by MetaCyc_GJBJ_2704_MONOMER.
- H(+) + NADH(2-) + (5-hydroxyindol-3-yl)acetaldehyde <=> NAD(+) + 5-hydroxytryptophol in the intracellular. MNXR21032_i (EC 1.1.1.1), encoded by MetaCyc_GJBJ_1098_MONOMER or MetaCyc_GJBJ_2040_MONOMER or MetaCyc_GJBJ_2496_MONOMER or MetaCyc_GJBJ_2607_MONOMER or MetaCyc_GJBJ_3427_MONOMER or MetaCyc_GJBJ_3463_MONOMER or MetaCyc_GJBJ_3652_MONOMER or MetaCyc_GJBJ_3664_MONOMER.
- H(+) + NADH(2-) + 3-oxodecanoyl-CoA <=> (S)-3-hydroxydecanoyl-CoA + NAD(+) in the intracellular. MNXR62610_i (EC 1.1.1.35), encoded by MetaCyc_GJBJ_2704_MONOMER.
- H(+) + NADH(2-) + 3-oxo-fatty acyl-CoA(4-) <=> a (3S)-3-hydroxyacyl-CoA + NAD(+) in the intracellular. MNXR61444_i (EC 1.1.1.211, 1.1.1.35), encoded by MetaCyc_GJBJ_2704_MONOMER.
- a (3R)-3-hydroxyacyl-CoA <=> a (3S)-3-hydroxyacyl-CoA in the intracellular. MNXR20609_i (EC 5.1.2.3), encoded by MetaCyc_GJBJ_2704_MONOMER.
- H2O + a trans-2-enoyl-CoA <=> a (3S)-3-hydroxyacyl-CoA in the intracellular. MNXR20333_i (EC 4.2.1.17, 4.2.1.74), encoded by MetaCyc_GJBJ_684_MONOMER or MetaCyc_GJBJ_690_MONOMER or MetaCyc_GJBJ_1278_MONOMER or MetaCyc_GJBJ_691_MONOMER.
- H(+) + NADH(2-) + an oxidized electron acceptor <=> AH2 + NAD(+) in the intracellular. NADH:acceptor oxidoreductase (EC 1.6.99.3, 1.6.99.5), encoded by MetaCyc_GJBJ_1433_MONOMER or MetaCyc_GJBJ_1435_MONOMER. KEGG R00281.
- AH2 + benzoylsuccinyl-CoA <=> 2-carboxymethyl-3-hydroxyphenylpropionyl-CoA + an oxidized electron acceptor in the intracellular. MNXR63676_i, encoded by MetaCyc_GJBJ_2704_MONOMER.
- H(+) + H2O + (Z)-3-aminoacrylate + an oxidized electron acceptor <=> AH2 + (Z)-3-aminoperacrylic acid in the intracellular. MNXR63946_i, no gene assigned.
- pyruvate + AH2 <=> (R)-lactate + an oxidized electron acceptor in the intracellular. (R)-2-hydroxy-acid:acceptor 2-oxidoreductase (EC 1.1.99.6), encoded by MetaCyc_GJBJ_2219_MONOMER. KEGG R00297.
- 2 H(+) + ascorbate + an oxidized electron acceptor <=> AH2 + Ascorbate radical in the intracellular. MNXR62255_i, no gene assigned.
- H(+) + 2-acetyllactate + an oxidized electron acceptor <=> CO(2) + butane-2,3-dione + AH2 in the intracellular. MNXR63289_i, no gene assigned.
- 3-oxo-23,24-bisnorchol-4-en-22-oyl-CoA + an oxidized electron acceptor <=> 3-oxo-23,24-bisnorchol-4,17(20)-dien-22-oyl-CoA + AH2 in the intracellular. MNXR62678_i (EC 1.3.99.-), encoded by MetaCyc_GJBJ_2703_MONOMER.
- 3-oxo-23,24-bisnorchol-4,17(20)-dien-22-oyl-CoA + H2O <=> 3-oxo-23,24-bisnorchol-4-en-17-ol-22-oyl-CoA in the intracellular. MNXR22339_i (EC 4.2.1.-), no gene assigned.
- androstenedione + propanoyl-CoA <=> 3-oxo-23,24-bisnorchol-4-en-17-ol-22-oyl-CoA in the intracellular. MNXR62679_i (EC 2.3.1.-), no gene assigned.
- 3-oxochol-4-en-24-oyl-CoA + an oxidized electron acceptor <=> 3-oxochol-4,22-dien-24-oyl-CoA + AH2 in the intracellular. MNXR62673_i (EC 1.3.99.-), no gene assigned.
- AH2 + 3-oxocholest-4,24-dien-26-oyl-CoA <=> 3-oxocholest-4-en-26-oyl-CoA + an oxidized electron acceptor in the intracellular. MNXR62671_i (EC 1.3.99.-), no gene assigned.
- 2 H(+) + 3-oxocholest-4-en-26-oate + CoA + ATP <=> diphosphate(3-) + AMP + 3-oxocholest-4-en-26-oyl-CoA in the intracellular. MNXR62670_i (EC 6.2.1.3), encoded by MetaCyc_GJBJ_1011_MONOMER or MetaCyc_GJBJ_1077_MONOMER.
- diphosphate(3-) + AMP + a straight chain 2,3,4-saturated fatty acyl CoA <=> CoA + ATP + a straight chain 2,3,4-saturated fatty acid in the intracellular. MNXR64149_i (EC 6.2.1.-), encoded by MetaCyc_GJBJ_1011_MONOMER or MetaCyc_GJBJ_1077_MONOMER.
- H2O + fatty aldehyde + NAD(+) <=> 2 H(+) + NADH(2-) + a straight chain 2,3,4-saturated fatty acid in the intracellular. MNXR64148_i (EC 1.2.1.-), encoded by MetaCyc_GJBJ_2633_MONOMER.
- phytenal: C20H38O + NAD(+) + H2O <=> phytenate: C20H37O2 + NADH(2-) + 2 H(+) in the intracellular. RXN66-479, encoded by MetaCyc_GJBJ_2633_MONOMER.
- 2 H(+) + NADH(2-) + (2-trans-6-trans)-farnesoate <=> (2E,6E)-farnesal + H2O + NAD(+) in the intracellular. MNXR62414_i (EC 1.2.1.3), no gene assigned.
- H2O + fatty aldehyde + NAD(+) <=> 2 H(+) + NADH(2-) + a 2,3,4-saturated fatty acid in the intracellular. MNXR64144_i (EC 1.2.1.-), no gene assigned.
- H2O + a 2,3,4-saturated fatty acyl CoA <=> H(+) + CoA + a 2,3,4-saturated fatty acid in the intracellular. MNXR64197_i (EC 3.1.2.2), encoded by MetaCyc_GJBJ_1348_MONOMER.
- diphosphate(3-) + AMP + a 2,3,4-saturated fatty acyl CoA <=> CoA + ATP + a 2,3,4-saturated fatty acid in the intracellular. MNXR61858_i (EC 6.2.1.3), encoded by MetaCyc_GJBJ_1011_MONOMER or MetaCyc_GJBJ_1077_MONOMER.
- H2O + NAD(+) + 3-dimethylsulfoniopropionaldehyde <=> 2 H(+) + NADH(2-) + S,S-dimethyl-beta-propiothetin in the intracellular. MNXR24001_i (EC 1.2.1.3), encoded by MetaCyc_GJBJ_2633_MONOMER.
- H2O + D-glyceraldehyde 3-phosphate + NAD(+) <=> 2 H(+) + NADH(2-) + 3-phospho-D-glycerate in the intracellular. MNXR22555_i (EC 1.2.1.3), encoded by MetaCyc_GJBJ_2633_MONOMER.
- NADH(2-) + 3-ammonio-2-oxopropyl phosphate(1-) + CO(2) <=> 4-(phosphonooxy)-L-threonine + NAD(+) in the intracellular. 4-(phosphonooxy)threonine:NAD oxidoreductase (EC 1.1.1.262), encoded by MetaCyc_GJBJ_1111_MONOMER. KEGG R05837.
- H(+) + NADH(2-) + a trans hexadecenoyl-[acp] <=> a palmitoyl-[acp] + NAD(+) in the intracellular. MNXR23954_i (EC 1.3.1.9), no gene assigned.
- H2O + a palmitoyl-[acp] <=> H(+) + palmitate + holo-[acyl-carrier protein] in the intracellular. MNXR37887_i (EC 3.1.2.14), no gene assigned.
- 1-palmitoyl-sn-glycerol 3-phosphate + a palmitoyl-[acp] <=> dipalmitoyl phosphatidate + holo-[acyl-carrier protein] in the intracellular. MNXR38007_i (EC 2.3.1.51), encoded by MetaCyc_GJBJ_910_MONOMER.
- H2O + a stearoyl-[acp] <=> H(+) + stearate + holo-[acyl-carrier protein] in the intracellular. MNXR63775_i (EC 3.1.2.14), no gene assigned.
- H(+) + UDP-2,3-bis(3-hydroxytetradecanoyl)-D-glucosamine(2-) + holo-[acyl-carrier protein] <=> UDP-3-O-[(3R)-3-hydroxytetradecanoyl]-D-glucosamine(1-) + an (3R)-3-hydroxymyristoyl-[acp] in the intracellular. MNXR38093_i (EC 2.3.1.191), encoded by MetaCyc_GJBJ_3071_MONOMER.
- H2O + a trans tetradec-2-enoyl-[acp] <=> an (3R)-3-hydroxymyristoyl-[acp] in the intracellular. MNXR23879_i (EC 4.2.1.59), encoded by MetaCyc_GJBJ_3070_MONOMER.
- H2O + 1-palmitoyl-2-linoleoyl-phosphatidylcholine <=> H(+) + palmitate + 2-18:2(9Z,12Z)-lysophosphatidylcholine in the intracellular. MNXR22144_i (EC 3.1.1.32), no gene assigned.
- H(+) + NADH(2-) + a trans-Δ2-decenoyl-[acp] <=> a decanoyl-[acp] + NAD(+) in the intracellular. MNXR23951_i (EC 1.3.1.9), no gene assigned.
- H(+) + NADH(2-) + a trans oct-2-enoyl-[acp] <=> an octanoyl-[acp] + NAD(+) in the intracellular. MNXR23950_i (EC 1.3.1.9), no gene assigned.
- H(+) + NADH(2-) + a trans hex-2-enoyl-[acp] <=> a hexanoyl-[acp] + NAD(+) in the intracellular. MNXR23949_i (EC 1.3.1.9), no gene assigned.
- CoA + (S)-3-methyl-2-oxovalerate + NAD(+) <=> NADH(2-) + CO(2) + 2-methylbutanoyl-CoA in the intracellular. (S)-3-methyl-2-oxopentanoate:NAD+ 2-oxidoreductase (CoA-methylbutanoylating) (EC 1.2.1.-, 1.2.1.25), encoded by MetaCyc_GJBJ_3030_MONOMER. KEGG R03171.
- 2-methylbutanoyl-CoA + an [apo BCAA dehydrogenase E2 protein] N6-dihydrolipoyl-L-lysine <=> [lipoamide acyltransferase] N6-S-[2-methylbutanoyl]dihydrolipoyl-L-lysine + CoA in the intracellular. MNXR37192_i (EC 2.3.1.168), no gene assigned.
- (S)-3-methyl-2-oxovalerate + an [apo BCAA dehydrogenase E2 protein] N6-lipoyl-L-lysine <=> [lipoamide acyltransferase] N6-S-[2-methylbutanoyl]dihydrolipoyl-L-lysine + CO(2) in the intracellular. MNXR20554_i (EC 1.2.4.4), no gene assigned.
- H(+) + glycine + succinyl-CoA <=> CoA + CO(2) + 5-aminolevulinate in the intracellular. MNXR61836_i (EC 2.3.1.37), encoded by MetaCyc_GJBJ_1937_MONOMER.
- 2 H(+) + urea-1-carboxylate + ADP + phosphate <=> urea + CO(2) + H2O + ATP in the intracellular. MNXR11510_i (EC 6.3.4.6), no gene assigned.
- 2 H(+) + 2-Methyl-4-amino-5-hydroxymethylpyrimidine diphosphate + 2-(2-carboxy-4-methylthiazol-5-yl)ethyl phosphate <=> diphosphate(3-) + CO(2) + thiamine(1+) monophosphate(2-) in the intracellular. MNXR62640_i (EC 2.5.1.3), encoded by MetaCyc_GJBJ_2462_MONOMER.
- H(+) + 2 CO(2) + NH4(+) <=> 3 H(+) + isocyanic acid + bicarbonate in the intracellular. Cyanate aminohydrolase (EC 4.2.1.104), encoded by MetaCyc_GJBJ_737_MONOMER. KEGG R10079.
- oxaloacetate + phosphate <=> bicarbonate + phosphoenolpyruvate in the intracellular. MNXR6776_i (EC 4.1.1.31), encoded by MetaCyc_GJBJ_238_MONOMER.
- H(+) + a carboxylated-biotinylated [BCCP dimer] + ADP + phosphate <=> ATP + bicarbonate + a biotinylated [BCCP dimer] in the intracellular. MNXR20175_i (EC 6.3.4.14), no gene assigned.
- a biotinylated [BCCP dimer] + malonyl-CoA <=> a carboxylated-biotinylated [BCCP dimer] + acetyl-CoA(4-) in the intracellular. MNXR63875_i (EC 6.4.1.2), no gene assigned.
- CoA + 6-O-acetyl-beta-D-galactoside <=> acetyl-CoA(4-) + a beta-D-galactoside in the intracellular. Acyl-CoA:beta-D-galactoside 6-acetyltransferase (EC 2.3.1.18), encoded by MetaCyc_GJBJ_1816_MONOMER. KEGG R02616.
- CoA + 3-oxohexanoyl-CoA <=> acetyl-CoA(4-) + butanoyl-CoA in the intracellular. MNXR62627_i (EC 2.3.1.16), encoded by MetaCyc_GJBJ_2705_MONOMER.
- H(+) + CoA + dTDP-4-acetamido-4,6-dideoxy-D-galactose <=> dTDP-4-amino-4,6-dideoxy-D-galactose + acetyl-CoA(4-) in the intracellular. TDPFUCACTRANS-RXN.c (EC 2.3.1.-, 2.3.1.210), no gene assigned. KEGG R10142.
- CoA + 3,22-dioxochol-4-en-24-oyl-CoA <=> acetyl-CoA(4-) + 3-oxo-23,24-bisnorchol-4-en-22-oyl-CoA in the intracellular. MNXR22325_i (EC 2.3.1.16), encoded by MetaCyc_GJBJ_2705_MONOMER.
- CoA + 3-oxo-fatty acyl-CoA(4-) <=> acetyl-CoA(4-) + a 2,3,4-saturated fatty acyl CoA in the intracellular. MNXR61995_i (EC 2.3.1.16), encoded by MetaCyc_GJBJ_2705_MONOMER.
- an oxidized electron-transfer flavoprotein + a 2,3,4-saturated fatty acyl CoA <=> a reduced electron-transfer flavoprotein + a trans-2-enoyl-CoA in the intracellular. MNXR61857_i (EC 1.3.8.-), no gene assigned.
- an oxidized electron-transfer flavoprotein + glutaryl-CoA(5-) <=> a reduced electron-transfer flavoprotein + trans-glutaconyl-CoA in the intracellular. MNXR20413_i (EC 1.3.8.-), no gene assigned.
- crotonoyl-CoA(4-) + a reduced electron-transfer flavoprotein <=> an oxidized electron-transfer flavoprotein + butanoyl-CoA in the intracellular. MNXR20180_i (EC 1.3.8.1), no gene assigned.
- an oxidized electron-transfer flavoprotein + 2-methylbutanoyl-CoA <=> a reduced electron-transfer flavoprotein + 2-methylbut-2-enoyl-CoA in the intracellular. MNXR36760_i (EC 1.3.8.5), no gene assigned.
- H2O + 2-methylbut-2-enoyl-CoA <=> 2-methyl-3-hydroxybutyryl-CoA in the intracellular. MNXR64201_i (EC 4.2.1.17), encoded by MetaCyc_GJBJ_684_MONOMER or MetaCyc_GJBJ_690_MONOMER or MetaCyc_GJBJ_1278_MONOMER or MetaCyc_GJBJ_691_MONOMER.
- H(+) + NADH(2-) + 2-methylacetoacetyl-CoA(4-) <=> 2-methyl-3-hydroxybutyryl-CoA + NAD(+) in the intracellular. MNXR61443_i (EC 1.1.1.178), encoded by MetaCyc_GJBJ_1152_MONOMER.
- DNA + NAD(+) + (deoxynucleotides)(m) <=> AMP + beta-nicotinamide D-ribonucleotide + (deoxynucleotides)(m) in the intracellular. MNXR61938_i (EC 6.5.1.2), encoded by MetaCyc_GJBJ_2425_MONOMER.
- diphosphate(3-) + AMP + deoxyribonucleotide <=> deoxyribonucleotide + ATP + (deoxynucleotides)(m) in the intracellular. MNXR61937_i (EC 6.5.1.1), encoded by MetaCyc_GJBJ_1221_MONOMER.
- H2O + 2 NAD(+) + UDP-N-acetyl-alpha-D-mannosamine <=> 3 H(+) + 2 NADH(2-) + UDP-N-acetyl-beta-D-mannosaminouronate in the intracellular. MNXR64215_i (EC 1.1.1.-), encoded by MetaCyc_GJBJ_454_MONOMER.
- H(+) + UDP + beta-D-ManNAcA-(1->4)-alpha-D-GlcNAc-1-diphospho-ditrans,octacis-undecaprenol <=> N-acetyl-D-glucosaminyldiphospho-ditrans,octacis-undecaprenol + UDP-N-acetyl-beta-D-mannosaminouronate in the intracellular. MNXR56888_i (EC 2.4.1.180), encoded by MetaCyc_GJBJ_460_MONOMER.
- H(+) + UDP + N-acetyl-beta-D-mannosaminyl-(1->4)-N-acetyl-D-glucosaminyl undecaprenyl diphosphate <=> N-acetyl-D-glucosaminyldiphospho-ditrans,octacis-undecaprenol + UDP-N-acetyl-alpha-D-mannosamine in the intracellular. UDP-N-acetyl-D-mannosamine:N-acetyl-beta-D-glucosaminyldiphosphoundecaprenol beta-1,4-N-acetylmannosaminyltransferase (EC 2.4.1.187), encoded by MetaCyc_GJBJ_460_MONOMER. KEGG R05566, R06129.
- UDP-N-acetyl-alpha-D-glucosamine(2-) + ditrans,octacis-undecaprenyl phosphate <=> N-acetyl-D-glucosaminyldiphospho-ditrans,octacis-undecaprenol + UMP(2-) in the intracellular. UDP-N-acetyl-D-glucosamine:undecaprenyl-phosphate N-acetyl-D-glucosamine phosphotransferase (EC 2.7.8.33), encoded by MetaCyc_GJBJ_835_MONOMER. KEGG R08856.
- UMP(2-) + α-D-galactosyl-diphosphoundecaprenol <=> ditrans,octacis-undecaprenyl phosphate + UDP-alpha-D-galactose in the intracellular. MNXR61617_i (EC 2.7.8.6), encoded by MetaCyc_GJBJ_485_MONOMER.
- ditrans,octacis-undecaprenyl phosphate + UDP-N-acetylmuramoyl-L-alanyl-γ-D-glutamyl-L-lysyl-D-alanine <=> N-acetylmuramoyl-L-alanyl-γ-D-glutamyl-L-lysyl- D-alanyl-diphosphoundecaprenol + UMP(2-) in the intracellular. MNXR37391_i (EC 2.7.8.13), encoded by MetaCyc_GJBJ_1208_MONOMER.
- H(+) + N-acetylmuramoyl-L-alanyl-D-glutamyl-L-lysyl-D-alanine-diphosphoundecaprenyl-N-acetylglucosamine + UDP <=> N-acetylmuramoyl-L-alanyl-γ-D-glutamyl-L-lysyl- D-alanyl-diphosphoundecaprenol + UDP-N-acetyl-alpha-D-glucosamine(2-) in the intracellular. MNXR62354_i (EC 2.4.1.227), encoded by MetaCyc_GJBJ_1211_MONOMER.
- H(+) + N-acetylglucosamine--N-acetylmuramyl-(pentapeptide) pyrophosphoryl-decaprenol + UDP <=> N-acetylmuramoyl-pentapeptide-diphospho-decaprenol + UDP-N-acetyl-alpha-D-glucosamine(2-) in the intracellular. MNXR62270_i (EC 2.4.1.227), encoded by MetaCyc_GJBJ_1211_MONOMER.
- UDP-N-acetylmuramoyl-L-alanyl-D-glutamyl-6-carboxy-L-lysyl-D-alanyl-D-alanine + trans,octacis-decaprenyl phosphate <=> N-acetylmuramoyl-pentapeptide-diphospho-decaprenol + UMP(2-) in the intracellular. MNXR62269_i (EC 2.7.8.-), encoded by MetaCyc_GJBJ_1208_MONOMER.
- UMP(2-) + H2O <=> uridine + phosphate in the intracellular. RXN-14025, no gene assigned.
- UDP-N-acetylmuramoyl-L-alanyl-gamma-D-glutamyl-L-lysyl-D-alanyl-D-alanine(3-) + ditrans,octacis-undecaprenyl phosphate <=> undecaprenyldiphosphonato-N-acetylmuramoyl-L-alanyl-D-gamma-glutamyl-L-lysyl-D-alanyl-D-alanine + UMP(2-) in the intracellular. MNXR36198_i (EC 2.7.8.13), encoded by MetaCyc_GJBJ_1208_MONOMER.
- H2O + UDP-sugar <=> 2 H(+) + alpha-D-hexose 1-phosphate(2-) + UMP(2-) in the intracellular. MNXR64216_i (EC 3.6.1.45), encoded by MetaCyc_GJBJ_3783_MONOMER or MetaCyc_GJBJ_3804_MONOMER.
- H(+) + UDP + galactosyl-glucosyl-(heptosyl)3-Kdo2-lipid A-bisphosphate <=> UDP-alpha-D-galactose + glucosyl-(heptosyl)3-Kdo2-lipid A-bisphosphate in the intracellular. MNXR63879_i (EC 2.4.1.44), no gene assigned.
- H(+) + ADP + glucosyl-(heptosyl)3-Kdo2-lipid A-bisphosphate <=> ATP + glucosyl-(heptosyl)3-Kdo2-lipid A-phosphate in the intracellular. MNXR37957_i (EC 2.7.1.-), no gene assigned.
- H(+) + ADP + glucosyl-(heptosyl)3-Kdo2-lipid A-phosphate <=> ADP-L-glycero-beta-D-manno-heptose + glucosyl-(heptosyl)2-Kdo2-lipid A-phosphate in the intracellular. MNXR37956_i (EC 2.4.-.-), no gene assigned.
- H(+) + ADP + glucosyl-(heptosyl)2-Kdo2-lipid A-phosphate <=> ATP + glucosyl-(heptosyl)2-Kdo2-lipid A in the intracellular. MNXR37955_i (EC 2.7.1.-), no gene assigned.
- H(+) + UDP + glucosyl-(heptosyl)2-Kdo2-lipid A <=> UDP-D-glucose(2-) + (heptosyl)2-Kdo2-lipid A in the intracellular. MNXR63878_i (EC 2.4.1.-), no gene assigned.
- H(+) + ADP + (heptosyl)2-Kdo2-lipid A <=> ADP-L-glycero-beta-D-manno-heptose + heptosyl-Kdo2-lipid A in the intracellular. MNXR37951_i (EC 2.-.-.-), encoded by MetaCyc_GJBJ_354_MONOMER.
- H(+) + ADP + lipid A-core <=> ADP-L-glycero-beta-D-manno-heptose + galactosyl-(glucosyl)3-(heptosyl)3-Kdo2-lipid A-bisphosphate in the intracellular. MNXR37961_i (EC 2.4.-.-), no gene assigned.
- H(+) + UDP + galactosyl-(glucosyl)3-(heptosyl)3-Kdo2-lipid A-bisphosphate <=> UDP-D-glucose(2-) + galactosyl-(glucosyl)2-(heptosyl)3-Kdo2-lipid A-bisphosphate in the intracellular. MNXR63881_i (EC 2.4.1.58), no gene assigned.
- H(+) + UDP + galactosyl-(glucosyl)2-(heptosyl)3-Kdo2-lipid A-bisphosphate <=> UDP-D-glucose(2-) + galactosyl-glucosyl-(heptosyl)3-Kdo2-lipid A-bisphosphate in the intracellular. MNXR63880_i (EC 2.4.1.73), no gene assigned.
- 2 H(+) + ADP-L-glycero-beta-D-manno-heptose + Kdo2-lipid A(6-) <=> ADP + heptosyl-Kdo2-lipid A in the intracellular. MNXR37953_i (EC 2.4.-.-), no gene assigned.
- H(+) + NADH(2-) + propanoyl-CoA <=> CoA + NAD(+) + propanal in the intracellular. MNXR62675_i (EC 1.2.1.-), encoded by MetaCyc_GJBJ_3427_MONOMER.
- 4 H(+) + NADH(2-) + 3-oxocholest-4-en-26-oate <=> 3-oxocholest-4-en-26-al + H2O + NAD(+) in the intracellular. MNXR62693_i (EC 1.2.1.-), no gene assigned.
- H(+) + NADH(2-) + dioxygen + 3-oxocholest-4-en-26-ol <=> 3-oxocholest-4-en-26-al + 2 H2O + NAD(+) in the intracellular. MNXR62694_i (EC 1.1.1.-), no gene assigned.
- H(+) + NADH(2-) + a trans-octadec-2-enoyl-[acp] <=> a stearoyl-[acp] + NAD(+) in the intracellular. MNXR23934_i (EC 1.3.1.9), no gene assigned.
- H(+) + NADH(2-) + a trans-2-enoyl-[acyl-carrier protein] <=> a 2,3,4-saturated fatty acyl-[acp] + NAD(+) in the intracellular. MNXR20330_i (EC 1.3.1.9), no gene assigned.
- H(+) + a trans-2-enoyl-[acyl-carrier protein] + NADPH <=> NADP(+) + a 2,3,4-saturated fatty acyl-[acp] in the intracellular. MNXR20331_i (EC 1.3.1.10), no gene assigned.
- 3 H(+) + NADP(+) + divinyl protochlorophyllide a <=> NADPH + 131-oxo-magnesium-protoporphyrin IX 13-monomethyl ester in the intracellular. MNXR37828_i (EC 1.14.13.-), no gene assigned.
- 3 H(+) + NADP(+) + 131-oxo-magnesium-protoporphyrin IX 13-monomethyl ester <=> NADPH + 131-hydroxy-magnesium-protoporphyrin IX 13-monomethyl ester in the intracellular. MNXR37827_i (EC 1.14.13.-), no gene assigned.
- H2O + NADPH + magnesium-protoporphyrin IX 13-monomethyl ester <=> 3 H(+) + NADP(+) + 131-hydroxy-magnesium-protoporphyrin IX 13-monomethyl ester in the intracellular. MNXR52397_i (EC 1.14.13.-), no gene assigned.
- a (1'-hydroxy-3',5'-dioxo-2'-(3''-oxobutanoyl)cyclohexyl)-3,5-dioxohexanethioate-[PKS-acp] + NADPH <=> a (1',5'-dihydroxy-3'-oxo-2'-(3''-oxobutanoyl)cyclohexyl)-3,5-dioxohexanethioate-[PKS-acp] + NADP(+) in the intracellular. MNXR24381_i (EC 1.3.1.-), encoded by MetaCyc_GJBJ_2769_MONOMER or MetaCyc_GJBJ_2770_MONOMER or MetaCyc_GJBJ_3371_MONOMER or MetaCyc_GJBJ_3524_MONOMER.
- H(+) + oxalatosuccinate(3-) + NADPH <=> D-threo-isocitrate(3-) + NADP(+) in the intracellular. MNXR5632_i (EC 1.1.1.-, 1.1.1.42), encoded by MetaCyc_GJBJ_1046_MONOMER.
- H2O + cis-aconitate(3-) <=> D-threo-isocitrate(3-) in the intracellular. MNXR444_i (EC 4.2.1.3), encoded by MetaCyc_GJBJ_1952_MONOMER or MetaCyc_GJBJ_3004_MONOMER.
- citrate <=> D-threo-isocitrate(3-) in the intracellular. RXN-14047, encoded by MetaCyc_GJBJ_2206_MONOMER or MetaCyc_GJBJ_1952_MONOMER or MetaCyc_GJBJ_3004_MONOMER.
- D-threo-isocitrate(3-) <=> succinate(2-) + glyoxylate in the intracellular. MNXR3074_i (EC 4.1.3.1), encoded by MetaCyc_GJBJ_323_MONOMER.
- H(+) + 2-iminoacetate + H2O <=> NH4(+) + glyoxylate in the intracellular. MNXR62931_i (EC 1.4.3.19), no gene assigned.
- H(+) + NH4(+) <=> NH4(+) in the intracellular. MNXR24226_i, no gene assigned.
- 2 H(+) + H2O + dioxygen + 4-Imidazolone-5-propanoate <=> NH4(+) + formate + 4-oxoglutaramate in the intracellular. MNXR63351_i, no gene assigned.
- H2O + formyl-L-methionyl peptide <=> H(+) + formate + methionyl peptide in the intracellular. Formyl-L-methionyl peptide amidohydrolase (EC 3.5.1.88), encoded by MetaCyc_GJBJ_87_MONOMER or MetaCyc_GJBJ_3435_MONOMER. KEGG R05635.
- H2O + GTP <=> H(+) + diphosphate(3-) + 7,8-dihydro-D-neopterin 2',3'-cyclic phosphate(1-) + formate in the intracellular. MNXR20824_i (EC 3.5.4.n2), encoded by MetaCyc_GJBJ_971_MONOMER.
- H2O + GTP <=> H(+) + formate + 7,8-dihydroneopterin 3'-triphosphate(4-) in the intracellular. GTP 7,8-8,9-dihydrolase (EC 3.5.4.16), encoded by MetaCyc_GJBJ_971_MONOMER. KEGG R00424.
- H(+) + N(2)-formyl-N(1)-(5-phospho-D-ribosyl)glycinamide(2-) + ADP + phosphate <=> ATP + formate + N(1)-(5-phospho-D-ribosyl)glycinamide(1-) in the intracellular. glycinamide ribonucleotide transformylase (EC 2.1.2.-), encoded by MetaCyc_GJBJ_1131_MONOMER or MetaCyc_GJBJ_2320_MONOMER. KEGG R06974.